One subsystem of AGORA2 Escherichia coli DEC10E, a genome-scale metabolic model of Escherichia coli DEC10E, version 2.01: 21 reactions and 24 genes.

- N2-Acetyl-L-aminoadipyl-delta-phosphate + NADPH → N2-Acetyl-L-aminoadipate semialdehyde + NADP+ + phosphate in the cytosol. Lysine biosynthesis AAA pathway 2/AcetylCoA to Lysine, encoded by WP_000799956.1 or BE83_RS05640 or WP_001289162.1.
- H2O + Lysopine + NADP+ ⇌ H+ + L-lysine + NADPH + Pyruvate in the cytosol. N2-(D-1-carboxylethyl)-L-lysine:NADP+ oxidoreductase (L-lysine-forming), encoded by WP_001295331.1 or BE83_RS21380.
- L-lysine ⇌ (3S)-3,6-Diaminohexanoate in the cytosol. Lysine 2,3-aminomutase (EC 5.4.3.2), encoded by BE83_RS01465.
- H+ + L-lysine → 1,5-Diaminopentane + CO2 in the cytosol. lysine decarboxylase (EC 4.1.1.18), encoded by (WP_001295380.1 or WP_000978647.1) or BE83_RS01655 or BE83_RS22395.
- 1,5-Diaminopentane + 2-Oxoglutarate → L-glutamate + H2O + H+ + Piperideine in the cytosol. Cadaverine aminotranferase, no gene assigned.
- 5-Aminopentanoate + 2-Oxoglutarate ⇌ L-glutamate + 5-Oxopentanoate in the cytosol. 5-aminopentanoate:2-oxoglutarate aminotransferase (EC 2.6.1.48), no gene assigned.
- 2-Oxoglutarate + N-Succinyl-LL-2,6-diaminoheptanedioate ⇌ L-glutamate + N-Succinyl-2-L-amino-6-oxoheptanedioate in the cytosol. succinyldiaminopimelate transaminase (EC 2.6.1.17), encoded by 868184.3.3851_8.peg.
- H2O + NAD+ + 5-Oxopentanoate ⇌ Glutarate + 2 H+ + NADH in the cytosol. glutarate-semialdehyde:NAD+ oxidoreductase (EC 1.2.1.20), no gene assigned.
- ATP + CoA + Glutarate → ADP + glutaryl-CoA(5-) + phosphate in the cytosol. glutaryl-CoA synthetase (EC 6.2.1.6), no gene assigned.
- 2 H2O + NAD+ + Piperideine → 5-Aminopentanoate + H+ + NADH in the cytosol. Piperideine dehydrogenase (EC 1.5.1), no gene assigned.
- L-lysine ⇌ D-lysine in the cytosol. Lysine racemase, encoded by BE83_RS11055 or BE83_RS04100.
- D-lysine ⇌ 2,5-Diaminohexanoate in the cytosol. D-2,6-Diaminohexanoic acid 5,6-aminomutase, encoded by WP_000045290.1.
- L-Aspartate 4-semialdehyde + Pyruvate ⇌ 4-hydroxy-tetrahydrodipicolinate + H2O + H+ in the cytosol. 4-hydroxy-tetrahydrodipicolinate synthase, encoded by 868184.3.2875.peg.
- 4-hydroxy-tetrahydrodipicolinate + H+ + NADH ⇌ H2O + NAD+ + 2,3,4,5-Tetrahydrodipicolinate in the cytosol. 4-hydroxy-tetrahydrodipicolinate reductase, encoded by 868184.3.51.peg.
- H2O + Succinyl-CoA + 2,3,4,5-Tetrahydrodipicolinate → CoA + N-Succinyl-2-L-amino-6-oxoheptanedioate in the cytosol. tetrahydrodipicolinate succinylase (EC 2.3.1.117), encoded by 868184.3.188.peg.
- H2O + N6-Acetyl-LL-2,6-diaminoheptanedioate ⇌ LL-2,6-Diaminoheptanedioate + Acetate in the cytosol. N-acetyl-L,L-diaminopimelate deacetylase (EC 3.5.1.47), encoded by 868184.3.4303_17.peg.
- LL-2,6-Diaminoheptanedioate ⇌ meso-2,6-Diaminoheptanedioate in the cytosol. diaminopimelate epimerase (EC 5.1.1.7), encoded by WP_001160654.1 or BE83_RS03925.
- meso-2,6-Diaminoheptanedioate + H+ → CO2 + L-lysine in the cytosol. diaminopimelate decarboxylase (EC 4.1.1.20), encoded by 868184.3.2520_21.peg or 868184.3.4287_22.peg.
- S-Adenosyl-L-methionine + Peptidyl-L-lysine → Protein N6-Methyl-L-Lysine + S-Adenosyl-L-homocysteine in the cytosol. HMR 6975 (EC 2.1.1.43), encoded by BE83_RS11645.
- Protein N6-Methyl-L-Lysine + S-Adenosyl-L-methionine → Protein N6,N6-dimethyl-L-lysine + S-Adenosyl-L-homocysteine in the cytosol. S-Adenosyl-L-Methionine:Cytochrome-C-L-Lysine N6-Methyltransferase (EC 2.1.1.43), encoded by BE83_RS11645.
- H2O + N-Succinyl-LL-2,6-diaminoheptanedioate → LL-2,6-Diaminoheptanedioate + Succinate in the cytosol. succinyl-diaminopimelate desuccinylase (EC 3.5.1.18), encoded by 868184.3.2866.peg.

Subsystem: Lysine metabolism